KBase model GCF_000317835.1: Glycerolipid metabolism
Organism: Deinococcus peraridilitoris DSM 19664
3 reactions and 5 genes.
The model file names no subsystems; reactions are grouped by the subsystem or pathway that their identifiers have in BiGG, VMH, KEGG or MetaCyc, so a group may be only a fragment of its pathway.

1. ATP:glycerol 3-phosphotransferase, EC 2.7.1.30
   ATP + Glycerol <-> ADP + H+ + Glycerol-3-phosphate  (cytosol)
   Genes: DEIPE_RS12345

2. Glycerol:NAD+ oxidoreductase, EC 1.1.1.-, 1.1.1.1, 1.1.1.21
   NAD + Glycerol <-> NADH + H+ + D-Glyceraldehyde  (cytosol)
   Genes: DEIPE_RS03870 and DEIPE_RS00515 and DEIPE_RS09925

3. D-Glyceraldehyde:NAD+ oxidoreductase, EC 1.2.1.3
   H2O + NAD + D-Glyceraldehyde -> NADH + 2 H+ + Glycerate  (cytosol)
   Genes: DEIPE_RS04190